AOryzifermentans (Anna-cell/mimeco): genome-scale metabolic model of an organism or community that the file does not name (continued)
- L-threonine degradation I: 3, 2
- PWY-8443: 3, 2
- L-serine degradation: 3, 1
- L-lysine fermentation to acetate and butanoate: 3, 3
- acetate conversion to acetyl-CoA: 3, 3
- lupulone and humulone biosynthesis: 3, 3
- colupulone and cohumulone biosynthesis: 3, 3
- cis-genanyl-CoA degradation: 3, 3
- adlupulone and adhumulone biosynthesis: 3, 3
- PWY-8328: 3, 3
- L-ornithine biosynthesis II: 3, 2
- L-glutamine biosynthesis I: 3, 1
- glutaminyl-tRNAgln biosynthesis via transamidation: 3, 4
- UDP-alpha-D-galactose biosynthesis: 3, 1
- UDP-N-acetyl-alpha-D-mannosaminouronate biosynthesis: 3, 1
- Salmonella enterica serotype O:54 O antigen biosynthesis: 3, 1
- Escherichia coli serotype O:85/Salmonella enterica serotype O:17 O antigen biosynthesis: 3, 1
- Escherichia coli serotype O:1B/Salmonella enterica serotype O:42 O antigen biosynthesis: 3, 1
- D-xylose degradation IV: 3, 2
- ectoine biosynthesis: 3, 3
- norspermidine biosynthesis: 3, 3
- dipicolinate biosynthesis: 3, 3
- selenate reduction: 3, 3
- 5,6-dimethylbenzimidazole biosynthesis I (aerobic): 3, 1
- L-arginine degradation VI (arginase 2 pathway): 3, 1
- L-homocysteine biosynthesis: 3, 2
- L-tryptophan degradation VIII (to tryptophol): 3, 5
- L-phenylalanine degradation VI (Stickland reaction): 3, 3
- L-homophenylalanine biosynthesis: 3, 3
- epoxysqualene biosynthesis: 3, 2
- beta-alanine degradation I: 3, 2
- myo-inositol degradation I: 3, 2
- 1,2-dichloroethane degradation: 3, 5
- (S)-reticuline biosynthesis II: 3, 6
- D-sorbitol degradation I: 3, 1
- sucrose degradation VII (sucrose 3-dehydrogenase): 3, 1
- sucrose degradation I (sucrose phosphotransferase): 3, 1
- CMP-legionaminate biosynthesis I: 3, 2
- PWY3O-1743: 3, 3
- beta-(1,4)-mannan degradation: 3, 3
- beta-1,4-D-mannosyl-N-acetyl-D-glucosamine degradation: 3, 3
- 2-amino-3-hydroxycyclopent-2-enone biosynthesis: 3, 1
- pentose phosphate pathway (oxidative branch) I: 3, 1
- trehalose biosynthesis I: 3, 1
- putrescine degradation IV: 3, 5
- putrescine degradation V: 3, 5
- 2,4-dinitrotoluene degradation: 3, 3
- formaldehyde oxidation VII (THF pathway): 3, 2
- aliphatic glucosinolate biosynthesis, side chain elongation cycle: 3, 1
- L-alanine biosynthesis I: 3, 1
- L-leucine degradation IV (Stickland reaction): 3, 1
- L-valine degradation III (oxidative Stickland reaction): 3, 1
- PWY-8184: 3, 1
- L-leucine degradation V (oxidative Stickland reaction): 3, 1
- N-acetylneuraminate and N-acetylmannosamine degradation II: 3, 1
- D-arabinose degradation I: 3, 6
- PWY-8187: 3, 2
- L-threonine biosynthesis: 3, 2
- CMP-8-amino-3,8-dideoxy-D-manno-octulosonate biosynthesis: 3, 2
- stellatic acid biosynthesis: 3, 1
- L-tyrosine biosynthesis II: 3, 4
- methylglyoxal degradation I: 3, 1
- shikimate degradation I: 3, 2
- spermidine biosynthesis I: 3, 1
- pyrimidine deoxyribonucleosides degradation: 3, 1
- retinoate biosynthesis I: 3, 5
- beta-alanine biosynthesis I: 3, 6
- salicortin biosynthesis: 3, 3
- 1,2-propanediol biosynthesis from lactate (engineered): 3, 2
- dTDP-4-O-demethyl-beta-L-noviose biosynthesis: 3, 2
- dTDP-3-acetamido-3,6-dideoxy-alpha-D-glucose biosynthesis: 3, 3
- dTDP-alpha-D-mycaminose biosynthesis: 3, 3
- dTDP-L-daunosamine biosynthesis: 3, 2
- dTDP-sibirosamine biosynthesis: 3, 2
- allantoin degradation to ureidoglycolate I (urea producing): 3, 1
- phosphopantothenate biosynthesis II: 3, 1
- 1,4-dichlorobenzene degradation: 3, 5
- gamma-hexachlorocyclohexane degradation: 3, 5
- resorcinol degradation: 3, 5
- 4-sulfocatechol degradation: 3, 5
- 3,5-dichlorocatechol degradation: 3, 5
- 4-chlorocatechol degradation: 3, 5
- 3-chlorocatechol degradation I (ortho): 3, 5
- 4,5-dichlorocatechol degradation: 3, 5
- 3,4,6-trichlorocatechol degradation: 3, 5
- chlorosalicylate degradation: 3, 5
- 2,4,6-trichlorophenol degradation: 3, 5
- 3-chlorocatechol degradation II (ortho): 3, 5
- 4-aminophenol degradation: 3, 5
- gamma-resorcylate degradation II: 3, 5
- gamma-resorcylate degradation I: 3, 5
- L-lysine degradation VI: 3, 1
- biotin biosynthesis from 8-amino-7-oxononanoate I: 3, 3
- heme b biosynthesis II (oxygen-independent): 3, 2
- 3,8-divinyl-chlorophyllide a biosynthesis II (anaerobic): 3, 2
- heme b biosynthesis IV (Gram-positive bacteria): 3, 2
- coenzyme A biosynthesis I (prokaryotic): 3, 1
- coenzyme A biosynthesis III (archaea): 3, 1
- nicotine degradation IV: 3, 1
- taurine biosynthesis II: 3, 1
- 4-nitrotoluene degradation II: 3, 3
- 2-amino-3-carboxymuconate semialdehyde degradation to glutaryl-CoA: 3, 3
- 2-amino-3-carboxymuconate semialdehyde degradation to 2-hydroxypentadienoate: 3, 3
- 2-aminophenol degradation: 3, 3
- 5'-deoxyadenosine degradation II: 3, 1
- phytosterol biosynthesis (plants): 3, 1
- 4-amino-2-methyl-5-diphosphomethylpyrimidine biosynthesis: 3, 2
- ADP-L-glycero-beta-D-manno-heptose biosynthesis: 3, 2
- two-component alkanesulfonate monooxygenase: 3, 1
- menaquinol-8 biosynthesis: 3, 1
- menaquinol-7 biosynthesis: 3, 1
- menaquinol-9 biosynthesis: 3, 1
- menaquinol-6 biosynthesis: 3, 1
- menaquinol-10 biosynthesis: 3, 1
- menaquinol-11 biosynthesis: 3, 1
- menaquinol-12 biosynthesis: 3, 1
- menaquinol-13 biosynthesis: 3, 1
- menaquinol-4 biosynthesis I: 3, 1
- thioredoxin pathway: 3, 1
- biotin-carboxyl carrier protein assembly: 3, 4
- NADH to cytochrome bo oxidase electron transfer I: 3, 7
- NADH to cytochrome bd oxidase electron transfer II: 3, 8
- glycolate and glyoxylate degradation I: 2, 2
- NADPH to cytochrome c oxidase via plastocyanin: 2, 2
- arsenate detoxification III (mycothiol): 2, 8
- oleandomycin activation/inactivation: 2, 4
- arsenate detoxification II: 2, 8
- roxarsone degradation I: 2, 8
- PI-ABC-TRANS: 2, 5
- NA-F0F1ATPSYN: 2, 4
- glutathione-peroxide redox reactions: 2, 1
- NAD salvage pathway III (to nicotinamide riboside): 2, 2
- CO2 fixation into oxaloacetate (anaplerotic): 2, 4
- NAD biosynthesis III (from nicotinamide): 2, 1
- NAD salvage pathway IV (from nicotinamide riboside): 2, 1
- flavin biosynthesis II (archaea): 2, 2
- flavin biosynthesis IV (mammalian): 2, 1
- L-methionine degradation I (to L-homocysteine): 2, 1
- 2'-deoxymugineic acid phytosiderophore biosynthesis: 2, 1
- S-adenosyl-L-methionine biosynthesis: 2, 1
- L-lactaldehyde degradation (aerobic): 2, 5
- methylglyoxal degradation VII: 2, 5
- L-rhamnose degradation II: 2, 5
- L-malate degradation II: 2, 1
- protocatechuate degradation I (meta-cleavage pathway): 2, 5
- 2-aminoethylphosphonate degradation I: 2, 0
- 2-hydroxypenta-2,4-dienoate degradation: 2, 0
- L-threonine degradation IV: 2, 0
- triethylamine degradation: 2, 0
- 2-deoxy-D-ribose degradation I: 2, 0
- sulfoacetaldehyde degradation IV: 2, 0
- methanogenesis from acetate: 2, 2
- acetate and ATP formation from acetyl-CoA I: 2, 2
- sulfoacetaldehyde degradation I: 2, 2
- pyruvate fermentation to acetate II: 2, 2
- sulfolactate degradation II: 2, 2
- L-glutamine degradation I: 2, 2
- L-glutamate biosynthesis I: 2, 2
- PWY-8189: 2, 1
- L-arabinose degradation III: 2, 6
- teichuronic acid biosynthesis (B. subtilis 168): 2, 2
- adipate biosynthesis: 2, 0
- adipate degradation: 2, 0
- 6-hydroxymethyl-dihydropterin diphosphate biosynthesis III (Chlamydia): 2, 1
- 3-dehydroquinate biosynthesis II (archaea): 2, 2
- spermidine biosynthesis II: 2, 2
- grixazone biosynthesis: 2, 2
- L-methionine biosynthesis IV: 2, 2
- platensimycin biosynthesis: 2, 2
- cremeomycin biosynthesis: 2, 2
- PWY-6559-2: 2, 2
- L-asparagine biosynthesis I: 2, 1
- dissimilatory sulfate reduction I (to hydrogen sufide)): 2, 2
- sulfite oxidation III: 2, 2
- betanidin degradation: 2, 2
- matairesinol biosynthesis: 2, 2
- sesamin biosynthesis: 2, 2
- justicidin B biosynthesis: 2, 2
- baicalein degradation (hydrogen peroxide detoxification): 2, 2
- luteolin triglucuronide degradation: 2, 2
- xanthommatin biosynthesis: 2, 2
- rosmarinic acid biosynthesis I: 2, 2
- L-tyrosine degradation II: 2, 2
- 4-hydroxyphenylpyruvate biosynthesis: 2, 2
- L-tyrosine degradation IV (to 4-methylphenol): 2, 2
- atromentin biosynthesis: 2, 2
- L-tyrosine degradation V (Stickland reaction): 2, 2
- L-tryptophan degradation IV (via indole-3-lactate): 2, 2
- L-tyrosine degradation I: 2, 2
- PWY-8017-2: 2, 2
- pyruvate fermentation to lactate: 2, 1
- 4-hydroxyphenylacetate degradation: 2, 5
- methanofuran biosynthesis: 2, 1
- hydroxycinnamic acid tyramine amides biosynthesis: 2, 1
- octopamine biosynthesis: 2, 1
- Amaryllidacea alkaloids biosynthesis: 2, 1
- fructose 2,6-bisphosphate biosynthesis: 2, 1
- D-mannose degradation I: 2, 2
- mannitol biosynthesis: 2, 2
- CDP-diacylglycerol biosynthesis II: 2, 1
- CDP-diacylglycerol biosynthesis I: 2, 1
- CDP-diacylglycerol biosynthesis III: 2, 1
- L-cysteine biosynthesis IX (Trichomonas vaginalis): 2, 2
- PWY3: 2, 1
- glycine biosynthesis I: 2, 1
- glycine betaine degradation II (mammalian): 2, 1
- L-methionine salvage from L-homocysteine: 2, 1
- acridone alkaloid biosynthesis: 2, 3
- 4-hydroxy-2(1H)-quinolone biosynthesis: 2, 3
- phosphatidylcholine resynthesis via glycerophosphocholine: 2, 1
- phospholipid remodeling (phosphatidylethanolamine, yeast): 2, 1
- anandamide biosynthesis I: 2, 1
- PRPP biosynthesis: 2, 1
- pyrimidine ribonucleosides salvage II: 2, 1
- pyrimidine ribonucleosides salvage III: 2, 1
- nitric oxide biosynthesis II (mammals): 2, 2
- canavanine biosynthesis: 2, 2
- nicotinate degradation II: 2, 2
- mevalonate pathway II (archaea): 2, 0
- isoprene biosynthesis II (engineered): 2, 0
- mevalonate pathway III (archaea): 2, 0
- mevalonate pathway IV (archaea): 2, 0
- mevalonate pathway I: 2, 0
- adenosine nucleotides degradation I: 2, 1
- pyruvate fermentation to butanoate: 2, 1
- phosphopantothenate biosynthesis III (archaebacteria): 2, 1
- reductive acetyl coenzyme A pathway I (homoacetogenic bacteria): 2, 1
- formate assimilation into 5,10-methylenetetrahydrofolate: 2, 1
- LWP-GS: 2, 1
- sphingolipid biosynthesis (plants): 2, 2
- 4-hydroxybenzoate biosynthesis IV (plants): 2, 5
- ethylene glycol degradation: 2, 5
- L-serine biosynthesis II: 2, 1
- S-methyl-5'-thioadenosine degradation II: 2, 1
- 2-deoxy-D-glucose 6-phosphate degradation: 2, 1
- tetrahydrofolate salvage from 5,10-methenyltetrahydrofolate: 2, 1
- trans, trans-farnesyl diphosphate biosynthesis: 2, 1
- 4-aminobenzoate biosynthesis: 2, 4
- L-carnitine biosynthesis: 2, 5
- indole-3-acetate degradation II: 2, 1
- 3-dehydroquinate biosynthesis I: 2, 2
- methyl phomopsenoate biosynthesis: 2, 1
- cyclohexanol degradation: 2, 6
- L-lysine degradation III: 2, 7
- L-lysine degradation IV: 2, 7
- dTDP-D-forosamine biosynthesis: 2, 2
- dTDP-D-desosamine biosynthesis: 2, 2
- dTDP-3-acetamido-alpha-D-fucose biosynthesis: 2, 2
- dTDP-D-olivose, dTDP-D-oliose and dTDP-D-mycarose biosynthesis: 2, 2
- dTDP-L-olivose biosynthesis: 2, 2
- dTDP-L-mycarose biosynthesis: 2, 2
- dTDP-L-megosamine biosynthesis: 2, 2
- dTDP-D-beta-fucofuranose biosynthesis: 2, 2
- dTDP-N-acetylthomosamine biosynthesis: 2, 2
- dTDP-N-acetylviosamine biosynthesis: 2, 2
- dTDP-6-deoxy-alpha-D-allose biosynthesis: 2, 2
- dTDP-beta-L-4-epi-vancosamine biosynthesis: 2, 2
- dTDP-beta-L-digitoxose biosynthesis: 2, 2
- dTDP-D-ravidosamine and dTDP-4-acetyl-D-ravidosamine biosynthesis: 2, 2
- testosterone and androsterone degradation to androstendione: 2, 1
- quinate degradation II: 2, 2
- glycine betaine biosynthesis I (Gram-negative bacteria): 2, 5
- choline degradation I: 2, 5
- glycine betaine biosynthesis III (plants): 2, 5
- glycine betaine biosynthesis II (Gram-positive bacteria): 2, 5
- beta-alanine biosynthesis IV: 2, 5
- dimethylsulfoniopropanoate biosynthesis I (Wollastonia): 2, 5
- dimethylsulfoniopropanoate biosynthesis II (Spartina): 2, 5
- calystegine biosynthesis: 2, 1
- gibberellin biosynthesis III (early C-13 hydroxylation): 2, 1
- L-arginine degradation IX (arginine:pyruvate transaminase pathway): 2, 5
- biotin biosynthesis from 8-amino-7-oxononanoate II: 2, 2
- biotin biosynthesis from 8-amino-7-oxononanoate III: 2, 2
- thiamine diphosphate biosynthesis II (Bacillus): 2, 1
- thiamine diphosphate biosynthesis I (E. coli): 2, 1
- thiamine diphosphate biosynthesis III (Staphylococcus): 2, 1
- thiamine diphosphate biosynthesis IV (eukaryotes): 2, 1
- L-proline biosynthesis III: 2, 1
- jasmonic acid biosynthesis: 2, 2
- hydroxymethylpyrimidine salvage: 2, 1
- morphine biosynthesis: 2, 1
- 4-chloronitrobenzene degradation: 2, 2
- anthranilate degradation II (aerobic): 2, 2
- adenosylcobalamin biosynthesis from adenosylcobinamide-GDP I: 2, 1
- adeninyl adenosylcobamide biosynthesis from adenosylcobinamide-GDP: 2, 1
- 2-methyladeninyl adenosylcobamide biosynthesis from adenosylcobinamide-GDP: 2, 1
- 5-methoxy-6-methylbenzimidazolyl adenosylcobamide biosynthesis from adenosylcobinamide-GDP: 2, 1
- 5-methoxybenzimidazolyl adenosylcobamide biosynthesis from adenosylcobinamide-GDP: 2, 1
- 5-methylbenzimidazolyl adenosylcobamide biosynthesis from adenosylcobinamide-GDP: 2, 1
- 5-hydroxybenzimidazolyl adenosylcobamide biosynthesis from adenosylcobinamide-GDP: 2, 1
- benzimidazolyl adenosylcobamide biosynthesis from adenosylcobinamide-GDP: 2, 1
- ergosterol biosynthesis I: 2, 1
- 24-epi-campesterol, fucosterol, and clionasterol biosynthesis (diatoms): 2, 1
- PWY-8410: 2, 1
- PWY-8411: 2, 1
- di-homo-gamma-linolenate metabolites biosynthesis: 2, 1
- icosapentaenoate metabolites biosynthesis: 2, 1
- Kdo transfer to lipid IVA I: 2, 0
- Kdo transfer to lipid IVA (Brucella): 2, 0
- Kdo transfer to lipid IVA (H. pylori): 2, 0
- Kdo transfer to lipid IVA (P. putida): 2, 0
- Kdo transfer to lipid IVA (P. gingivalis): 2, 0
- Kdo transfer to lipid IVA (generic): 2, 0
- proline to cytochrome bo oxidase electron transfer: 2, 4
- (5R)-carbapenem carboxylate biosynthesis: 2, 4
- 4-toluenesulfonate degradation I: 2, 5
- 2-chloroacrylate degradation I: 2, 0
- formaldehyde oxidation III (mycothiol-dependent): 2, 2
- formaldehyde oxidation V (bacillithiol-dependent): 2, 2
- plastoquinol-9 biosynthesis II: 2, 0
- 4-coumarate degradation (anaerobic): 2, 4
- vanillin and vanillate degradation I: 2, 4
- vanillin and vanillate degradation II: 2, 4
- 4-coumarate degradation (aerobic): 2, 4
- trans-caffeate degradation (aerobic): 2, 4
- protein S-nitrosylation and denitrosylation: 2, 2
- vitamin E biosynthesis (tocopherols): 2, 1
- vitamin E biosynthesis (tocotrienols): 2, 1
- nonaprenyl diphosphate biosynthesis I: 2, 1
- diploterol and cycloartenol biosynthesis: 2, 2
- hopanoid biosynthesis (bacteria): 2, 2
- pyrroloquinoline quinone biosynthesis: 2, 1
- candicidin biosynthesis: 2, 2
- phosphatidylcholine biosynthesis III: 2, 1
- phosphatidylcholine biosynthesis IV: 2, 1
- phosphatidylcholine biosynthesis V: 2, 1
- protein O-mannosylation I (yeast): 2, 1
- protein O-mannosylation II (mammals, core M1 and core M2): 2, 1
- protein O-mannosylation III (mammals, core M3): 2, 1
- pyruvate to cytochrome bd oxidase electron transfer: 2, 2
- L-alanine biosynthesis III: 2, 3
- molybdopterin biosynthesis: 2, 3
- [2Fe-2S] iron-sulfur cluster biosynthesis: 2, 3
- tRNA-uridine 2-thiolation and selenation (bacteria): 2, 3
- bis(guanylyl molybdopterin) cofactor sulfurylation: 2, 3
- cytidylyl molybdenum cofactor sulfurylation: 2, 3
- cyanuric acid degradation II: 1, 1
- cyanuric acid degradation I: 1, 1
- alkylnitronates degradation: 1, 2
- BACTERIOFERRITIN-PWY: 1, 1
- arsenite oxidation I (respiratory): 1, 1
- arsenite to oxygen electron transfer (via azurin): 1, 1
- dipyrromethane cofactor biosynthesis: 1, 1
- PWY2B4Q-9: 1, 4
- PWY-8421: 1, 4
- PWY-8422: 1, 4
- PWY-8423: 1, 4
- EXC-STARCH-N27: 1, 4
- iron reduction and absorption: 1, 0
- L-glutamate biosynthesis IV: 1, 3
- ascorbate recycling (cytosolic): 1, 1
- L-glutamine degradation II: 1, 2
- urea degradation II: 1, 1
- cyanate degradation: 1, 4
- guadinomine B biosynthesis: 1, 1
- acetyl-CoA biosynthesis II (NADP-dependent pyruvate dehydrogenase): 1, 1
- methylgallate degradation: 1, 0
- L-glutamate biosynthesis II: 1, 2
- L-glutamate biosynthesis III: 1, 2
- L-glutamate degradation X: 1, 2
- L-alanine degradation II (to D-lactate): 1, 1
- L-alanine degradation III: 1, 1
- L-alanine biosynthesis II: 1, 1
- trans-4-hydroxy-L-proline degradation II: 1, 5
- D-arabinose degradation III: 1, 5
- D-galacturonate degradation II: 1, 5
- D-galactarate degradation II: 1, 5
- D-glucarate degradation II: 1, 5
- D-glucuronate degradation II: 1, 5
- D-xylose degradation III: 1, 5
- L-lyxonate degradation: 1, 5
- D-xylose degradation V: 1, 5
- FeMo cofactor biosynthesis: 1, 0
- oxalate degradation IV: 1, 1
- UDP-alpha-D-glucuronate biosynthesis (from UDP-glucose): 1, 1
- type I lipoteichoic acid biosynthesis (S. aureus): 1, 1
- glycine degradation (Stickland reaction): 1, 1
- glycine biosynthesis III: 1, 3
- L-alanine degradation I: 1, 1
- ansatrienin biosynthesis: 1, 1
- PWY-8072: 1, 1
- UDP-N-acetyl-D-galactosamine biosynthesis I: 1, 1
- toxoflavin biosynthesis: 1, 1
- L-asparagine biosynthesis II: 1, 1
- L-asparagine degradation I: 1, 1
- PWY-8402: 1, 1
- PWY-8419: 1, 1
- S-(6-hydroxy-4-methylhexan-4-yl)-L-cysteinylglycine biosynthesis: 1, 1
- glutathione biosynthesis: 1, 1
- ophthalmate biosynthesis: 1, 1
- cyanide detoxification II: 1, 1
- roseoflavin biosynthesis: 1, 1
- L-arginine degradation VII (arginase 3 pathway): 1, 0
- canavanine degradation: 1, 0
- putrescine biosynthesis III: 1, 0
- D-cycloserine biosynthesis: 1, 2
- L-cysteine biosynthesis VII (from S-sulfo-L-cysteine): 1, 2
- N-3-oxalyl-L-2,3-diaminopropanoate biosynthesis: 1, 2
- formaldehyde oxidation IV (thiol-independent): 1, 3
- secologanin and strictosidine biosynthesis: 1, 1
- hydroxycinnamic acid serotonin amides biosynthesis: 1, 1
- beta-carboline biosynthesis: 1, 1
- psilocybin biosynthesis: 1, 1
- staphyloxanthin biosynthesis: 1, 2
- 4,4'-diapolycopenedioate biosynthesis: 1, 2
- 4-aminobutanoate degradation IV: 1, 5
- 4-aminobutanoate degradation I: 1, 5
- N-methylpyrrolidone degradation: 1, 5
- nicotine degradation I (pyridine pathway): 1, 5
- 4-aminobutanoate degradation II: 1, 5
- jadomycin biosynthesis: 1, 4
- L-cysteine degradation II: 1, 2
- phosphatidate biosynthesis (yeast): 1, 1
- thiosulfate oxidation I (to tetrathionate): 1, 0
- GDP-D-rhamnose biosynthesis: 1, 1
- GDP-N-formyl-alpha-D-perosamine biosynthesis: 1, 1
- GDP-6-deoxy-D-talose biosynthesis: 1, 1
- GDP-D-perosamine biosynthesis: 1, 1
- GDP-L-colitose biosynthesis: 1, 1
- GDP-mycosamine biosynthesis: 1, 1
- PWY-8225: 1, 1
- L-cysteine degradation III: 1, 2
- L-cysteine biosynthesis VIII (Thermococcus kodakarensis): 1, 1
- PWY-8359: 1, 1
- pyrimidine nucleobases salvage I: 1, 1
- glycerol degradation II: 1, 0
- pyruvate fermentation to butanol II (engineered): 1, 0
- cannabinoid biosynthesis: 1, 0
- 4-oxopentanoate degradation: 1, 0
- 2-methyl-branched fatty acid beta-oxidation: 1, 0
- valproate beta-oxidation: 1, 0
- AC-BUT-COATRANS: 1, 1
- ceramide de novo biosynthesis: 1, 1
- sphingolipid biosynthesis (yeast): 1, 1
- CMP-2-keto-3-deoxy-D-glycero-D-galacto-nononate biosynthesis: 1, 1
- UDP-alpha-D-galacturonate biosynthesis I (from UDP-D-glucuronate): 1, 1
- L-ascorbate biosynthesis V (euglena, D-galacturonate pathway): 1, 1
- L-citrulline degradation: 1, 1
- L-ornithine degradation II (Stickland reaction): 1, 1
- ARGDEGRAD-PWY2: 1, 1
- UDP-beta-L-arabinose biosynthesis I (from UDP-alpha-D-xylose): 1, 1
- ganglio-series glycosphingolipids biosynthesis: 1, 1
- globo-series glycosphingolipids biosynthesis: 1, 1
- lacto-series glycosphingolipids biosynthesis: 1, 1
- neolacto-series glycosphingolipids biosynthesis: 1, 1
- L-serine biosynthesis I: 1, 1
- Rapoport-Luebering glycolytic shunt: 1, 1
- 4-deoxy-L-threo-hex-4-enopyranuronate degradation: 1, 1
- 3,6-anhydro-alpha-L-galactopyranose degradation: 1, 1
- L-histidine degradation III: 1, 1
- geranyl diphosphate biosynthesis: 1, 1
- (3S)-linalool biosynthesis: 1, 1
- linalool biosynthesis I: 1, 1
- ipsdienol biosynthesis: 1, 1
- viridicatumtoxin biosynthesis: 1, 1
- (3R)-linalool biosynthesis: 1, 1
- guanosine nucleotides degradation II: 1, 1
- L-glutamate degradation IX (via 4-aminobutanoate): 1, 1
- vitamin B6 degradation: 1, 1
- bacilysin biosynthesis: 1, 1
- chloramphenicol biosynthesis: 1, 3
- 3-dimethylallyl-4-hydroxybenzoate biosynthesis: 1, 1
- geranylgeranyl diphosphate biosynthesis: 1, 1
- fusicoccin A biosynthesis: 1, 1
- plaunotol biosynthesis: 1, 1
- paspaline biosynthesis: 1, 1
- brassicicene C biosynthesis: 1, 1
- ophiobolin F biosynthesis: 1, 1
- rosmarinic acid biosynthesis II: 1, 5
- rutin degradation: 1, 1
- N-methyl-Δ1-pyrrolinium cation biosynthesis: 1, 1
- fucose degradation: 1, 1
- DIBOA-glucoside biosynthesis: 1, 2
- glycerol degradation III: 1, 3
- gentisate degradation II: 1, 1
- D-fructuronate degradation: 1, 1
- L-arabinose degradation V: 1, 1
- phenylethylamine degradation II: 1, 5
- styrene degradation: 1, 5
- phenylethanol degradation: 1, 5
- capsiconiate biosynthesis: 1, 1
- catechol degradation to 2-hydroxypentadienoate II: 1, 3
- protocatechuate degradation III (para-cleavage pathway): 1, 3
- 4-amino-3-hydroxybenzoate degradation: 1, 3
- 2,3-dihydroxybenzoate degradation: 1, 3
- phenylmercury acetate degradation: 1, 3
- spermine biosynthesis: 1, 1
- L-ascorbate biosynthesis III: 1, 2
- 2-keto-L-gulonate biosynthesis: 1, 2
- D-galactose degradation II: 1, 0
- naphthalene degradation (aerobic): 1, 4
- carbaryl degradation: 1, 4
- D-galactonate degradation: 1, 1
- gallate biosynthesis: 1, 1
- L-arginine degradation VIII (arginine oxidase pathway): 1, 3
- lanosterol biosynthesis: 1, 2
- 8-amino-7-oxononanoate biosynthesis III: 1, 3
- 8-amino-7-oxononanoate biosynthesis II: 1, 3
- coenzyme A biosynthesis II (eukaryotic): 1, 1
- indolmycin biosynthesis: 1, 0
- phytate degradation II: 1, 1
- D-myo-inositol (1,3,4)-trisphosphate biosynthesis: 1, 1
- tetrahydromethanopterin biosynthesis: 1, 0
- 6-hydroxymethyl-dihydropterin diphosphate biosynthesis II (Methanocaldococcus): 1, 0
- coumarin metabolism (to melilotic acid): 1, 1
- L-arginine degradation II (AST pathway): 1, 1
- Kdo transfer to lipid IVA II: 1, 0
- Kdo transfer to lipid IVA (Vibrio cholerae serogroup O1 El Tor): 1, 0
- nylon-6 oligomer degradation: 1, 5
- adenosylcobinamide-GDP salvage from assorted adenosylcobamides: 1, 0
- fluoroacetate degradation: 1, 0
- butachlor degradation: 1, 0
- taurine degradation IV: 1, 1
- acrylonitrile degradation II: 1, 1
- 4-aminobenzoate biosynthesis II: 1, 1
- D-arabitol degradation: 1, 1
- trimethylamine degradation: 1, 1
- PWY-8292: 1, 1
- dibenzothiophene desulfurization: 1, 0
- pyoverdine I biosynthesis: 1, 1
- rhizobactin 1021 biosynthesis: 1, 1
- ectoine degradation: 1, 1
- baumannoferrin biosynthesis: 1, 1
- sulfoacetaldehyde degradation II: 1, 3
- nonaprenyl diphosphate biosynthesis II: 1, 1
- 3-methylthiopropanoate biosynthesis: 1, 1
- fatty acid biosynthesis (plant mitochondria): 1, 2
- mupirocin biosynthesis: 1, 2
- bryostatin biosynthesis: 1, 2
- pederin biosynthesis: 1, 2
- PWY-8438: 1, 2
- L-glutamate biosynthesis V: 1, 1
- 2-oxobutanoate degradation II: 1, 1
- palmitoleate biosynthesis IV (fungi and animals): 1, 1
- acyl-CoA hydrolysis: 1, 1
- firefly bioluminescence: 1, 1
- photosynthesis light reactions: 1, 1
- reductive monocarboxylic acid cycle: 1, 0
- pyruvate fermentation to acetone: 1, 0
- pyruvate fermentation to hexanol (engineered): 1, 0
- isopropanol biosynthesis (engineered): 1, 0
- PWY-8275: 1, 0
- PYR-ACCOA-FROX: 1, 0
- NADH to cytochrome bo oxidase electron transfer II: 1, 6
- nitrate reduction VIIIb (dissimilatory): 1, 6
- menaquinol-4 biosynthesis II: 1, 6
- L-selenocysteine biosynthesis I (bacteria): 1, 1
- L-selenocysteine biosynthesis II (archaea and eukaryotes): 1, 1
- queuosine biosynthesis: 1, 1
- queuosine biosynthesis III (queuosine salvage): 1, 1
- mRNA capping I: 1, 1
- L-cysteine biosynthesis II (tRNA-dependent): 1, 1
- atrazine degradation III: 1, 1
- PWY0-501-1: 1, 1
- lipoate biosynthesis and incorporation I: 1, 1
- lipoate biosynthesis and incorporation III (Bacillus): 1, 1
- lipoate biosynthesis and incorporation (yeast): 1, 1
- D-galactarate degradation I: 1, 1
- D-glucarate degradation I: 1, 1
- 2-O-alpha-mannosyl-D-glycerate degradation: 1, 1
- 2-deoxy-D-ribose degradation II: 1, 1
- octaprenyl diphosphate biosynthesis: 1, 1
- conversion of succinate to propanoate: 1, 2
- acetoin degradation: 1, 4
- all-trans-decaprenyl diphosphate biosynthesis: 1, 1
- L-malate degradation I: 1, 1
- L-homomethionine biosynthesis: 1, 1
- dimethylsulfoniopropanoate biosynthesis III (algae and phytoplankton): 1, 1
- trans-4-hydroxy-L-proline degradation I: 1, 2
- uracil degradation III: 1, 1
- PWY-8120: 1, 1
- PWY-8112: 1, 1
- F420-3-BIOSYN-ARCHAEA: 1, 1
- urate conversion to allantoin II: 1, 1
- acetate formation from acetyl-CoA (succinate): 1, 2
- mycothiol biosynthesis: 1, 1
- 1D-myo-inositol hexakisphosphate biosynthesis III (Spirodela polyrrhiza): 1, 1
- 1D-myo-inositol hexakisphosphate biosynthesis IV (Dictyostelium): 1, 1
- phosphatidylinositol biosynthesis I (bacteria): 1, 1
- di-myo-inositol phosphate biosynthesis: 1, 1
- 5,6-dimethylbenzimidazole biosynthesis II (anaerobic): 1, 1
- PWY-8095: 1, 1
- PWY-8096: 1, 1
- PWY-8097: 1, 1

Biomass reaction Bacterial Gram-negative biomass reaction: 34.9229 H2O + 0.00394668 TPP + 0.00729445 Fe2+ + 0.00729445 fe3 + 40.1655 ATP + 0.00394668 NAD + 0.249808 L-Glutamate + 0.249808 L-Glutamine + 0.00394668 GSH + 0.00394668 NADP + 0.136423 UTP + 0.00394668 FAD + 0.145888 L-Methionine + 0.00394668 S-Adenosyl-L-methionine + 0.00394668 CoA + 0.204842 L-Serine + 0.487625 L-Alanine + 0.00394668 Pyridoxal phosphate + 0.203372 GTP + 0.228824 L-Aspartate + 0.581552 Glycine + 0.325749 L-Lysine + 0.228824 L-Asparagine + 0.00729445 Sulfate + 0.00394668 Riboflavin + 0.280784 L-Arginine + 0.126318 CTP + 0.0539585 L-Tryptophan + 0.175865 L-Phenylalanine + 0.130899 L-Tyrosine + 0.0869331 L-Cysteine + 0.00394668 Tetrahydrofolate + 0.00394668 10-Formyltetrahydrofolate + 0.00394668 5-Methyltetrahydrofolate + 0.240815 L-Threonine + 0.427671 L-Leucine + 0.0246833 dATP + 0.00394668 Putrescine + 0.0899308 L-Histidine + 0.401691 L-Valine + 0.209839 L-Proline + 0.0254861 dGTP + 0.00394668 Spermidine + 0.0246833 TTP + 0.275788 L-Isoleucine + 0.0254861 dCTP + 0.00394668 Siroheme + 0.00729445 Co2+ + 0.00729445 Cl- + 0.013799 Bactoprenyl diphosphate + 0.00394668 Heme + 0.00729445 Mn2+ + 0.00729445 Zn2+ + 0.00394668 ACP + 0.00729445 Ca2+ + 0.00729445 Cu2+ + 0.00729445 K+ + 0.00394668 Calomide + 0.0104044 phosphatidylethanolamine dioctadecanoyl + 0.0104044 Diisoheptadecanoylphosphatidylethanolamine + 0.0104044 Dianteisoheptadecanoylphosphatidylethanolamine + 0.00729445 Mg + 0.0104044 Phosphatidylglycerol dioctadecanoyl + 0.0104044 Stearoylcardiolipin (B. subtilis) + 0.0104044 Diisoheptadecanoylphosphatidylglycerol + 0.0104044 Isoheptadecanoylcardiolipin (B. subtilis) + 0.0104044 Dianteisoheptadecanoylphosphatidylglycerol + 0.0104044 Anteisoheptadecanoylcardiolipin (B. subtilis) + 0.013799 core oligosaccharide lipid A + 0.013799 Peptidoglycan polymer (n subunits) => 0.731928 PPi + 39.9927 Phosphate + 40 H+ + 40 ADP + 0.00394668 Dimethylbenzimidazole + 0.00394668 Cobinamide + 0.00394668 apo-ACP + 0.013799 Peptidoglycan polymer (n-1 subunits) + Biomass